One subsystem of AGORA2 Escherichia coli XH001, a genome-scale metabolic model of Escherichia coli XH001, version 2.01: 13 reactions and 11 genes.

- N6-(1,2-Dicarboxyethyl)-AMP <-> AMP + Fumarate in the cytosol. adenylsuccinate lyase (EC 4.3.2.2), encoded by IAM_RS10690.
- (S)-2-[5-Amino-1-(5-phospho-D-ribosyl)imidazole-4-carboxamido]succinate <-> 5-Amino-1-(5-Phospho-D-ribosyl)imidazole-4-carboxamide + Fumarate in the cytosol. adenylosuccinate lyase (EC 4.3.2.2), encoded by IAM_RS10690.
- 10-Formyltetrahydrofolate + 5-Amino-1-(5-Phospho-D-ribosyl)imidazole-4-carboxamide <-> 5-Formamido-1-(5-phospho-D-ribosyl)imidazole-4-carboxamide + 5,6,7,8-Tetrahydrofolate in the cytosol. Phosphoribosylaminoimidazolecarboxamide Formyltransferase (EC 2.1.2.3), encoded by 1069495.4.4077_12.peg.
- H2O + IMP <-> 5-Formamido-1-(5-phospho-D-ribosyl)imidazole-4-carboxamide in the cytosol. IMP Cyclohydrolase (EC 2.1.2.3, 3.5.4.10), encoded by 1069495.4.4077_12.peg.
- L-glutamine + H2O + 5-Phospho-alpha-D-ribose 1-diphosphate -> L-glutamate + Diphosphate + 5-Phospho-beta-D-ribosylamine in the cytosol. Glutamine Phosphoribosyldiphosphate Amidotransferase (EC 2.4.2.14), encoded by 1069495.4.725.peg.
- ATP + Glycine + 5-Phospho-beta-D-ribosylamine -> ADP + N1-(5-Phospho-D-ribosyl)glycinamide + H+ + phosphate in the cytosol. phosphoribosylglycinamide synthetase (EC 6.3.4.13), encoded by 1069495.4.4076.peg.
- 10-Formyltetrahydrofolate + N1-(5-Phospho-D-ribosyl)glycinamide -> N2-Formyl-N1-(5-phospho-D-ribosyl)glycinamide + H+ + 5,6,7,8-Tetrahydrofolate in the cytosol. phosphoribosylglycinamide formyltransferase, irreversible (EC 2.1.2.2), encoded by 1069495.4.1166_3.peg.
- ATP + N2-Formyl-N1-(5-phospho-D-ribosyl)glycinamide + L-glutamine + H2O -> ADP + 2-(Formamido)-N1-(5-phospho-D-ribosyl)acetamidine + L-glutamate + H+ + phosphate in the cytosol. Phosphoribosylformylglycinamidine Synthase (EC 6.3.5.3), encoded by 1069495.4.1230_5_6.peg or 1069495.4.1230_5_6.peg.
- ATP + 2-(Formamido)-N1-(5-phospho-D-ribosyl)acetamidine -> ADP + 5-amino-1-(5-phospho-D-ribosyl)imidazole + 2 H+ + phosphate in the cytosol. phosphoribosylaminoimidazole synthase (EC 6.3.3.1), encoded by 1069495.4.1165_8.peg.
- 5-amino-1-(5-phospho-D-ribosyl)imidazole + ATP + Bicarbonate -> 5-amino-1-(5-phospho-D-ribosyl)imidazole-4-carboxylate + ADP + H+ + phosphate in the cytosol. Phosphoribosylaminoimidazole carboxylase (EC 4.1.1.21), encoded by 1069495.4.3872_15.peg.
- 5-amino-1-(5-phospho-D-ribosyl)imidazole-4-carboxylate + L-aspartate + ATP -> (S)-2-[5-Amino-1-(5-phospho-D-ribosyl)imidazole-4-carboxamido]succinate + ADP + H+ + phosphate in the cytosol. phosphoribosylaminoimidazolesuccinocarboxamide synthase (EC 6.3.2.6), encoded by 1069495.4.1141_10.peg.
- ATP + Formate + N1-(5-Phospho-D-ribosyl)glycinamide -> ADP + N2-Formyl-N1-(5-phospho-D-ribosyl)glycinamide + H+ + phosphate in the cytosol. GAR transformylase-T (EC 2.1.2.-), encoded by IAM_RS21355.
- ATP + Inosine -> ADP + H+ + IMP in the cytosol. Insosine Kinase (EC 2.7.1.73), encoded by IAM_RS13440.

Subsystem: Purine synthesis